One subsystem of Alcanivorax-pacificus (paromita98/RECONSTRUCTION-OF-GENOME-SCALE-METABOLIC-MODEL), a genome-scale metabolic model of Isoalcanivorax pacificus: 35 reactions and 2 genes.

reaction | equation | compartment | EC | gene rule | PMID
3-Hydroxypropionyl-CoA hydro-lyase | 3-Hydroxypropanoyl-CoA ⇌ H2O + Acrylyl-CoA | cytosol | 4.2.1.17 | NZ_CP004387_1_2463094_2461097 or NZ_CP004387_1_2848754_2850901 | -
myristoyl-CoA:acetylCoA C-myristoyltransferase | Acetyl-CoA + Myristoyl-CoA ⇌ CoA + 3-Oxopalmitoyl-CoA | cytosol | 2.3.1.16 | - | -
(S)-3-Hydroxyhexadecanoyl-CoA:NAD+ oxidoreductase | NAD + (S)-3-Hydroxyhexadecanoyl-CoA ⇌ H+ + NADH + 3-Oxopalmitoyl-CoA | cytosol | 1.1.1.35 | NZ_CP004387_1_2463094_2461097 or NZ_CP004387_1_2848754_2850901 | -
3-Hydroxyisopentyl-CoA hydro-lyase | 3-Hydroxyisovaleryl-CoA ⇌ H2O + H+ + Dimethylacryloyl-CoA | cytosol | 4.2.1.17 | NZ_CP004387_1_2463094_2461097 or NZ_CP004387_1_2848754_2850901 | -
(S)-3-Hydroxydodecanoyl-CoA hydro-lyase | (S)-3-Hydroxydodecanoyl-CoA ⇌ H2O + (2E)-Dodecenoyl-CoA | cytosol | 4.2.1.17 | NZ_CP004387_1_2463094_2461097 or NZ_CP004387_1_2848754_2850901 | -
(2S,3S)-3-Hydroxy-2-methylbutanoyl-CoA hydro-liase | 2-methyl-3-hydroxy-butyryl-CoA ⇌ H2O + Tiglyl-CoA | cytosol | 4.2.1.17 | NZ_CP004387_1_2463094_2461097 or NZ_CP004387_1_2848754_2850901 | -
Enoyl-CoA-hydratase-1 | H2O + H+ + Tiglyl-CoA ⇌ 3-Hydroxy-2-methyl-butyryl-CoA | cytosol | 4.2.1.17 | NZ_CP004387_1_2463094_2461097 or NZ_CP004387_1_2848754_2850901 | -
(S)-3-Hydroxyisobutyryl-CoA hydro-lyase | H2O + Methacrylyl-CoA ⇌ (S)-3-Hydroxyisobutyryl-CoA | cytosol | 4.2.1.17 | NZ_CP004387_1_2463094_2461097 or NZ_CP004387_1_2848754_2850901 | -
(S)-3-Hydroxyhexadecanoyl-CoA hydro-lyase | (S)-3-Hydroxyhexadecanoyl-CoA ⇌ H2O + (2E)-Hexadecenoyl-CoA | cytosol | 4.2.1.17 | NZ_CP004387_1_2463094_2461097 or NZ_CP004387_1_2848754_2850901 | -
(S)-3-Hydroxydodecanoyl-CoA:NAD+ oxidoreductase | NAD + (S)-3-Hydroxydodecanoyl-CoA ⇌ H+ + NADH + 3-Oxododecanoyl-CoA | cytosol | 1.1.1.35 | NZ_CP004387_1_2463094_2461097 or NZ_CP004387_1_2848754_2850901 | -
(S)-Hydroxydecanoyl-CoA:NAD+ oxidoreductase | NAD + (S)-Hydroxydecanoyl-CoA ⇌ H+ + NADH + 3-Oxodecanoyl-CoA | cytosol | 1.1.1.35 | NZ_CP004387_1_2463094_2461097 or NZ_CP004387_1_2848754_2850901 | -
(S)-Hydroxydecanoyl-CoA hydro-lyase | (S)-Hydroxydecanoyl-CoA ⇌ H2O + (2E)-Decenoyl-CoA | cytosol | 4.2.1.17 | NZ_CP004387_1_2463094_2461097 or NZ_CP004387_1_2848754_2850901 | -
(S)-Hydroxyoctanoyl-CoA:NAD+ oxidoreductase | NAD + (S)-Hydroxyoctanoyl-CoA ⇌ H+ + NADH + 3-Oxooctanoyl-CoA | cytosol | 1.1.1.35 | NZ_CP004387_1_2463094_2461097 or NZ_CP004387_1_2848754_2850901 | -
(S)-Hydroxyoctanoyl-CoA hydro-lyase | (S)-Hydroxyoctanoyl-CoA ⇌ H2O + (2E)-Octenoyl-CoA | cytosol | 4.2.1.17 | NZ_CP004387_1_2463094_2461097 or NZ_CP004387_1_2848754_2850901 | -
(S)-Hydroxyhexanoyl-CoA:NAD+ oxidoreductase | NAD + (S)-Hydroxyhexanoyl-CoA ⇌ H+ + NADH + 3-Oxohexanoyl-CoA | cytosol | 1.1.1.35 | NZ_CP004387_1_2463094_2461097 or NZ_CP004387_1_2848754_2850901 | -
(S)-Hydroxyhexanoyl-CoA hydro-lyase | (S)-Hydroxyhexanoyl-CoA ⇌ H2O + (2E)-Hexenoyl-CoA | cytosol | 4.2.1.17 | NZ_CP004387_1_2463094_2461097 or NZ_CP004387_1_2848754_2850901 | -
cis-2-Methyl-5-isopropylhexa-2,5-dienoyl-CoA hydro-lyase | H2O + cis-2-Methyl-5-isopropylhexa-2,5-dienoyl-CoA ⇌ 3-Hydroxy-2,6-dimethyl-5-methylene-heptanoyl-CoA | cytosol | 4.2.1.17 | NZ_CP004387_1_2463094_2461097 or NZ_CP004387_1_2848754_2850901 | -
trans-2-Methyl-5-isopropylhexa-2,5-dienoyl-CoA hydro-lyase | H2O + trans-2-Methyl-5-isopropylhexa-2,5-dienoyl-CoA ⇌ 3-Hydroxy-2,6-dimethyl-5-methylene-heptanoyl-CoA | cytosol | 4.2.1.17 | NZ_CP004387_1_2463094_2461097 or NZ_CP004387_1_2848754_2850901 | -
(3S)-3-hydroxyacyl-CoA hydro-lyase | H2O + 5-Carboxy-2-pentenoyl-CoA ⇌ H+ + (3S)-3-Hydroxyadipyl-CoA | cytosol | 4.2.1.17 | NZ_CP004387_1_2463094_2461097 or NZ_CP004387_1_2848754_2850901 | -
(3S)-3-Hydroxyacyl-CoA:NAD+ oxidoreductase | NAD + (S)-3-Hydroxyacyl-CoA ⇌ H+ + NADH + 3-Oxoacyl-CoA | cytosol | 1.1.1.35 | NZ_CP004387_1_2463094_2461097 or NZ_CP004387_1_2848754_2850901 | -
(3S)-3-Hydroxyacyl-CoA hydro-lyase | (S)-3-Hydroxyacyl-CoA ⇌ H2O + trans-2-Enoyl-CoA | cytosol | 4.2.1.17 | NZ_CP004387_1_2463094_2461097 or NZ_CP004387_1_2848754_2850901 | -
(3R)-3-Hydroxyacyl-CoA hydro-lyase | (R)-3-Hydroxyacyl-CoA ⇌ H2O + cis-2,3-Dehydroacyl-CoA | cytosol | 4.2.1.17 | NZ_CP004387_1_2463094_2461097 or NZ_CP004387_1_2848754_2850901 | -
(S)-3-Hydroxytetradecanoyl-CoA:NAD+ oxidoreductase | H+ + NADH + 3-Oxotetradecanoyl-CoA → NAD + (S)-3-Hydroxytetradecanoyl-CoA | cytosol | 1.1.1.35 | NZ_CP004387_1_2463094_2461097 or NZ_CP004387_1_2848754_2850901 | -
(S)-3-Hydroxytetradecanoyl-CoA hydro-lyase | (S)-3-Hydroxytetradecanoyl-CoA ⇌ H2O + (2E)-Tetradecenoyl-CoA | cytosol | 4.2.1.17 | NZ_CP004387_1_2463094_2461097 or NZ_CP004387_1_2848754_2850901 | -
rxn07679 | 3-Hydroxy-OPC8-CoA ⇌ H2O + trans-2-Enoyl-OPC8-CoA | cytosol | 4.2.1.17 | NZ_CP004387_1_2463094_2461097 or NZ_CP004387_1_2848754_2850901 | -
rxn07680 | NAD + 3-Hydroxy-OPC8-CoA ⇌ H+ + NADH + 3-Oxo-OPC8-CoA | cytosol | 1.1.1.35 | NZ_CP004387_1_2463094_2461097 or NZ_CP004387_1_2848754_2850901 | -
rxn07683 | 3-Hydroxy-OPC6-CoA ⇌ H2O + trans-2-Enoyl-OPC6-CoA | cytosol | 4.2.1.17 | NZ_CP004387_1_2463094_2461097 or NZ_CP004387_1_2848754_2850901 | -
rxn07684 | NAD + 3-Hydroxy-OPC6-CoA ⇌ H+ + NADH + 3-Oxo-OPC6-CoA | cytosol | 1.1.1.35 | NZ_CP004387_1_2463094_2461097 or NZ_CP004387_1_2848754_2850901 | -
rxn07687 | 3-Hydroxy-OPC4-CoA ⇌ H2O + trans-2-Enoyl-OPC4-CoA | cytosol | 4.2.1.17 | NZ_CP004387_1_2463094_2461097 or NZ_CP004387_1_2848754_2850901 | -
rxn07688 | NAD + 3-Hydroxy-OPC4-CoA ⇌ H+ + NADH + 3-Oxo-OPC4-CoA | cytosol | 1.1.1.35 | NZ_CP004387_1_2463094_2461097 or NZ_CP004387_1_2848754_2850901 | -
rxn07726 | NAD + (6Z,9Z,12Z,15Z,18Z,21Z)-3-Hydroxytetracosahexa-6,9,12,15,18,21- enoyl-CoA ⇌ H+ + NADH + (6Z,9Z,12Z,15Z,18Z,21Z)-3-Oxotetracosahexa-6,9,12,15,18,21-enoyl-CoA | cytosol | 1.1.1.35, 1.1.1.211 | NZ_CP004387_1_2463094_2461097 or NZ_CP004387_1_2848754_2850901 | -
rxn07742 | NAD + (6Z,9Z,12Z,15Z,18Z)-3-Hydroxytetracosapenta-6,9,12,15,18-enoyl-CoA ⇌ H+ + NADH + (6Z,9Z,12Z,15Z,18Z)-3-Oxotetracosapenta-6,9,12,15,18-enoyl-CoA | cytosol | 1.1.1.35, 1.1.1.211 | NZ_CP004387_1_2463094_2461097 or NZ_CP004387_1_2848754_2850901 | -
3-hydroxy-5-methylhex-4-enoyl-CoA hydro-lyase | H2O + (2E)-5-Methylhexa-2,4-dienoyl-CoA ⇌ 3-Hydroxy-5-methylhex-4-enoyl-CoA | cytosol | 4.2.1.17 | NZ_CP004387_1_2463094_2461097 or NZ_CP004387_1_2848754_2850901 | -
3-hydroxyacyl-CoA dehydratase (3-hydroxyoctadecanoyl-CoA) | (S)-3-Hydroxyoctadecanoyl-CoA ⇌ H2O + (2E)-Octadecenoyl-CoA | cytosol | 4.2.1.17 | NZ_CP004387_1_2463094_2461097 or NZ_CP004387_1_2848754_2850901 | -
Enoyl-CoA hydratase | H2O + H+ + Methacrylyl-CoA ⇌ 3-Hydroxyisobutyryl-CoA | cytosol | 4.2.1.17 | NZ_CP004387_1_2463094_2461097 or NZ_CP004387_1_2848754_2850901 | -

Subsystem: Spodoptera littoralis pheromone biosynthesis